Peptide metabolism in Escherichia coli KTE107
Subsystem of AGORA2 Escherichia coli KTE107, a genome-scale metabolic model of Escherichia coli KTE107, version 2.01. It holds 18 reactions and 10 genes.

1. Hydrolysis of L-alanyl-L-aspartate, EC 3.4.11.23
   L-alanyl-L-aspartate + H2O <=> L-alanine + L-aspartate  (cytosol)
   Genes: (A1WS_RS21195 or WP_001018194.1) or A1WS_RS22560 or A1WS_RS09355 or A1WS_RS16860 or A1WS_RS20460 or A1WS_RS17580 or (A1WS_RS08655 or WP_000133580.1) or (A1WS_RS22475 or A1WS_RS17580)

2. Hydrolysis of L-alanyl-L-glutamine, EC 3.4.11.23
   L-alanyl-L-glutamine + H2O <=> L-alanine + L-glutamine  (cytosol)
   Genes: (WP_001018194.1 or A1WS_RS21195) or A1WS_RS22560 or A1WS_RS09355 or A1WS_RS16860 or A1WS_RS20460 or A1WS_RS17580 or (A1WS_RS08655 or WP_000133580.1) or (A1WS_RS22475 or A1WS_RS17580)

3. Hydrolysis of L-alanyl-L-glutamate, EC 3.4.11.23
   L-alanyl-L-glutamate + H2O <=> L-alanine + L-glutamate  (cytosol)
   Genes: (A1WS_RS21195 or WP_001018194.1) or A1WS_RS22560 or A1WS_RS09355 or A1WS_RS16860 or A1WS_RS20460 or A1WS_RS17580 or (A1WS_RS08655 or WP_000133580.1) or (A1WS_RS17580 or A1WS_RS22475)

4. Hydrolysis of L-alanylglycine, EC 3.4.11.23
   L-alanylglycine + H2O <=> L-alanine + Glycine  (cytosol)
   Genes: (A1WS_RS21195 or WP_001018194.1) or A1WS_RS22560 or A1WS_RS09355 or A1WS_RS16860 or A1WS_RS20460 or A1WS_RS17580 or (WP_000133580.1 or A1WS_RS08655) or (A1WS_RS22475 or A1WS_RS17580)

5. Hydrolysis of L-alanyl-L-histidine, EC 3.4.11.23
   L-alanyl-L-histidine + H2O <=> L-alanine + L-histidine  (cytosol)
   Genes: (WP_001018194.1 or A1WS_RS21195) or A1WS_RS22560 or A1WS_RS09355 or A1WS_RS16860 or A1WS_RS20460 or A1WS_RS17580 or (A1WS_RS08655 or WP_000133580.1) or (A1WS_RS22475 or A1WS_RS17580)

6. Hydrolysis of L-alanyl-L-leucine, EC 3.4.11.23
   L-alanyl-L-leucine + H2O <=> L-alanine + L-leucine  (cytosol)
   Genes: (WP_001018194.1 or A1WS_RS21195) or A1WS_RS22560 or A1WS_RS09355 or A1WS_RS16860 or A1WS_RS20460 or A1WS_RS17580 or (WP_000133580.1 or A1WS_RS08655) or (A1WS_RS17580 or A1WS_RS22475)

7. Hydrolysis of L-alanyl-L-threonine, EC 3.4.11.23
   L-alanyl-L-threonine + H2O <=> L-alanine + L-threonine  (cytosol)
   Genes: (WP_001018194.1 or A1WS_RS21195) or A1WS_RS22560 or A1WS_RS09355 or A1WS_RS16860 or A1WS_RS20460 or A1WS_RS17580 or (WP_000133580.1 or A1WS_RS08655) or (A1WS_RS22475 or A1WS_RS17580)

8. Hydrolysis of L-methionyl-L-alanine, EC 3.4.11.23
   H2O + L-methionyl-L-alanine <=> L-alanine + L-methionine  (cytosol)
   Genes: (A1WS_RS21195 or WP_001018194.1) or A1WS_RS22560 or A1WS_RS09355 or A1WS_RS16860 or A1WS_RS20460 or A1WS_RS17580 or (WP_000133580.1 or A1WS_RS08655) or (A1WS_RS17580 or A1WS_RS22475)

9. Hydrolysis of Glycyl-L-methionine, EC 3.4.11.23
   Glycyl-L-methionine + H2O <=> Glycine + L-methionine  (cytosol)
   Genes: (A1WS_RS21195 or WP_001018194.1) or A1WS_RS22560 or A1WS_RS09355 or A1WS_RS16860 or A1WS_RS20460 or A1WS_RS17580 or (WP_000133580.1 or A1WS_RS08655) or (A1WS_RS17580 or A1WS_RS22475)

10. Hydrolysis of Glycyl-L-asparagine, EC 3.4.11.23
   Glycyl-L-asparagine + H2O <=> L-asparagine + Glycine  (cytosol)
   Genes: (WP_001018194.1 or A1WS_RS21195) or A1WS_RS22560 or A1WS_RS09355 or A1WS_RS16860 or A1WS_RS20460 or A1WS_RS17580 or (A1WS_RS08655 or WP_000133580.1) or (A1WS_RS17580 or A1WS_RS22475)

11. Hydrolysis of Glycyl-L-aspartate, EC 3.4.11.23
   Glycyl-L-aspartate + H2O <=> L-aspartate + Glycine  (cytosol)
   Genes: (A1WS_RS21195 or WP_001018194.1) or A1WS_RS22560 or A1WS_RS09355 or A1WS_RS16860 or A1WS_RS20460 or A1WS_RS17580 or (A1WS_RS08655 or WP_000133580.1) or (A1WS_RS17580 or A1WS_RS22475)

12. Hydrolysis of Glycyl-L-glutamine, EC 3.4.11.23
   Glycyl-L-glutamine + H2O <=> L-glutamine + Glycine  (cytosol)
   Genes: (A1WS_RS21195 or WP_001018194.1) or A1WS_RS22560 or A1WS_RS09355 or A1WS_RS16860 or A1WS_RS20460 or A1WS_RS17580 or (WP_000133580.1 or A1WS_RS08655) or (A1WS_RS17580 or A1WS_RS22475)

13. Hydrolysis of Glycyl-L-glutamate, EC 3.4.11.23
   Glycyl-L-glutamate + H2O <=> L-glutamate + Glycine  (cytosol)
   Genes: (A1WS_RS21195 or WP_001018194.1) or A1WS_RS22560 or A1WS_RS09355 or A1WS_RS16860 or A1WS_RS20460 or A1WS_RS17580 or (WP_000133580.1 or A1WS_RS08655) or (A1WS_RS22475 or A1WS_RS17580)

14. Hydrolysis of Glycylleucine, EC 3.4.11.2
   Glycylleucine + H2O <=> Glycine + L-leucine  (cytosol)
   Genes: (A1WS_RS21195 or WP_001018194.1) or A1WS_RS22560 or A1WS_RS09355 or A1WS_RS16860 or A1WS_RS20460 or A1WS_RS17580 or (A1WS_RS08655 or WP_000133580.1) or (A1WS_RS22475 or A1WS_RS17580)

15. Hydrolysis of Glycylphenylalanine, EC 3.4.11.2
   Glycylphenylalanine + H2O <=> Glycine + L-phenylalanine  (cytosol)
   Genes: (A1WS_RS21195 or WP_001018194.1) or A1WS_RS22560 or A1WS_RS09355 or A1WS_RS16860 or A1WS_RS20460 or A1WS_RS17580 or (A1WS_RS08655 or WP_000133580.1) or (A1WS_RS22475 or A1WS_RS17580)

16. Hydrolysis of Prolylglycine, EC 3.4.13.18
   Glycylproline + H2O <=> Glycine + L-proline  (cytosol)
   Genes: (WP_001018194.1 or A1WS_RS21195) or A1WS_RS22560 or A1WS_RS09355 or A1WS_RS16860 or A1WS_RS20460 or A1WS_RS17580 or (WP_000133580.1 or A1WS_RS08655) or (A1WS_RS22475 or A1WS_RS17580)

17. Hydrolysis of Glycyl-L-tyrosine, EC 3.4.11.23
   Glycyl-L-tyrosine + H2O <=> Glycine + L-tyrosine  (cytosol)
   Genes: (A1WS_RS21195 or WP_001018194.1) or A1WS_RS22560 or A1WS_RS09355 or A1WS_RS16860 or A1WS_RS20460 or A1WS_RS17580 or (A1WS_RS08655 or WP_000133580.1) or (A1WS_RS17580 or A1WS_RS22475)

18. Gly-Cys aminopeptidase
   Gly-Cys + H2O => L-cysteine + Glycine  (cytosol)
   Genes: (WP_001018194.1 or A1WS_RS21195) or A1WS_RS22560 or A1WS_RS09355 or A1WS_RS16860 or A1WS_RS20460 or A1WS_RS17580 or (A1WS_RS08655 or WP_000133580.1) or (A1WS_RS22475 or A1WS_RS17580)